One subsystem of agita_genomic (mishakula-group/Dechloromonas_agitata_GSM), a genome-scale metabolic model of an organism or community that the file does not name: 4 reactions and 3 genes.

reaction | equation | compartment | EC | gene rule | PMID
L-methionine methanethiol-lyase (deaminating;2-oxobutanoate-forming) | H2O-c0 + L-Methionine-c0 → NH3-c0 + MTTL-c0 + 2-Oxobutyrate-c0 | cytosol | 4.4.1.11 | NZ_KI912532_1_3148536_3149792 or NZ_KI912532_1_89993_88911 | -
Selenomethionine methanethiol-lyase (deaminating) | H2O-c0 + Selenomethionine-c0 ⇌ NH3-c0 + 2-Oxobutyrate-c0 + Methaneselenol | cytosol | 4.4.1.11 | NZ_KI912532_1_3148536_3149792 or NZ_KI912532_1_89936_88902 | -
L-methionine methanethiol-lyase | L-Methionine-c0 ⇌ MTTL-c0 + 2-Aminobut-2-enoate | cytosol | 4.4.1.11 | NZ_KI912532_1_3148536_3149792 or NZ_KI912532_1_89993_88911 | -
2-Aminobut-2-enoate aminohydrolase (spontaneous) | H2O-c0 + 2-Aminobut-2-enoate → NH3-c0 + 2-Oxobutyrate-c0 | cytosol | 4.4.1.2 | NZ_KI912532_1_3148536_3149792 or NZ_KI912532_1_89936_88902 | -

Genes: NZ_KI912532_1_3148536_3149792, NZ_KI912532_1_89993_88911, NZ_KI912532_1_89936_88902

Subsystem: seleno-amino acid detoxification and volatilization III